B_wexlerae (DriesClose/Validation-PaRMMoSaHN): bile acid 7alpha-dehydroxylation
Organism: an organism or community that the file does not name
10 reactions and 5 genes.

1. 3alpha-Hydroxy-5beta-cholanate:NAD+ oxidoreductase (rxn02890_c0), EC 1.1.1.52
   NAD + Lithocholate <=> H+ + NADH + 3-Oxo-5beta-cholanate  (cytosol)
   Genes: KMAKEL_15475
   KEGG R04139; MetaNetX MNXR108682

2. 3,7,12-trioxo-5beta-cholanate dehydrogenase (rxn21854_c0), EC 1.1.1.52
   NAD + Cholate <=> H+ + NADH + (5beta,7alpha,12alpha)-7,12-dihydroxy-3-oxocholan-24-oate  (cytosol)
   Genes: KMAKEL_15475

3. BAIAEUBSP-RXN (rxn36658_c0), EC 1.1.1.395
   NAD + Choloyl-CoA <=> 2 H+ + NADH + 3-dehydrocholoyl-CoA  (cytosol)
   Genes: KMAKEL_15475

4. BAI3OXO-OXRED-RXN (rxn19220_c0), EC 1.3.1.115
   NAD + 3-dehydrocholoyl-CoA => H+ + NADH + 3-dehydro-delta4-choloyl-CoA  (cytosol)
   Genes: KMAKEL_20915 or KMAKEL_21550

5. rxn43871_c0, EC 1.3.1.114
   H+ + NADH + 12-alpha-hydroxy-3 oxochol-4-enoate => NAD + (5beta,12alpha)-12-hydroxy-3-oxocholan-24-oate  (cytosol)
   Genes: KMAKEL_19230 or KMAKEL_21520

6. 3alpha-hydroxycholanate dehydrogenase (NAD+) utilizing DCA (rxn45097_c0), EC 1.1.1.52
   NAD + Deoxycholate <=> H+ + NADH + (5beta,12alpha)-12-hydroxy-3-oxocholan-24-oate  (cytosol)
   Genes: KMAKEL_15475

7. 3-hydroxy bile acid-CoA-ester 3-dehydrogenase (rxn46416_c0), EC 1.1.1.395
   NAD + Chenodeoxycholoyl-CoA <=> 2 H+ + NADH + 3-dehydrochenodeoxycholoyl-CoA  (cytosol)
   Genes: KMAKEL_15475

8. 3-oxocholoyl-CoA 4-desaturase (rxn41945_c0), EC 1.3.1.115
   NAD + 3-dehydrochenodeoxycholoyl-CoA <=> H+ + NADH + 7alpha-hydroxy-3-oxochol-4-en-24-oyl-CoA  (cytosol)
   Genes: KMAKEL_20915 or KMAKEL_21550

9. 3-alpha hydroxysteroid dehydrogenase, NAD+ dependent (rxn90075_c0), EC 1.1.1.52
   NAD [cytosol] + Cholate [extracellular space] <=> H+ [cytosol] + NADH [cytosol] + (5beta,7alpha,12alpha)-7,12-dihydroxy-3-oxocholan-24-oate [extracellular space]
   Genes: KMAKEL_15475

10. 3-dehydro-bile acid Δ4,6-reductase (rxn90082_c0), EC 1.3.1.114
   H+ + NADH + 3-oxochol-4-en-24-oate-c0 => NAD + 3-Oxo-5beta-cholanate  (cytosol)
   Genes: KMAKEL_19230 or KMAKEL_21520